KBase model GCF_000313175.2: Exchange and demand reactions
Organism: Leptospira santarosai serovar Shermani str. LT 821
60 reactions.

Boundary reactions, extracellular space, leaves the system: CO2; Gly-Gln; Gly-Tyr; Gly-Phe; Glycerol-3-phosphate; ala-L-asp-L; Gly-Cys; ala-L-glu-L; Gly-Leu; Salicin; Sorbitol; Dulcose; D-Mannose; gly-glu-L; D-Mannitol; Sucrose; met-L-ala-L; Maltose; gly-asn-L; Ala-His; Ursin; Gly-Met; Cys-Gly; H2S2O3; ala-L-Thr-L; 4-Hydroxy-benzylalcohol; Ala-Gln; Cd2+; Cbl; L-alanylglycine; Ala-Leu; Glycerol; gly-pro-L; L-Glutamate; GLUM; PPi; gly-asp-L; N-Acetyl-D-glucosamine; TRHL; D-Fructose.
Boundary reactions, extracellular space, both ways: Fe2+; Co2+; Mg; Zn2+; Cl-; Mn2+; fe3; D-Glucose; NH3; Na+; Phosphate; Ca2+; K+; O2; H+; H2O; Cu2+; Sulfate.
Boundary reactions, cytosol, leaves the system: S-Adenosyl-4-methylthio-2-oxobutanoate; Biomass.